One subsystem of Model Exported from COBRA Toolbox (hongzhonglu/yeast_GEM_multi_omics_analysis), a genome-scale metabolic model of Saccharomyces cerevisiae S288C: 6 reactions and 1 gene.

1. leukotriene A4 hydrolase
   H2O + leukotriene A4 ⇌ (5S,6S)-di-HETE  (cytoplasm)
   Genes: LAP2 [YNL045W]

2. leukotriene A4 hydrolase
   H2O + leukotriene A4 ⇌ (5S,6S)-di-HETE  (cytoplasm)
   Genes: LAP2 [YNL045W]

3. leukotriene A4 hydrolase
   H2O + leukotriene A4 ⇌ Delta(6)-trans,Delta(8)-cis-leukotriene B4  (cytoplasm)
   Genes: LAP2 [YNL045W]

4. leukotriene A4 hydrolase
   H2O + leukotriene A4 ⇌ Delta(6)-trans,Delta(8)-cis-leukotriene B4  (cytoplasm)
   Genes: LAP2 [YNL045W]

5. leukotriene A4 hydrolase
   H2O + leukotriene A4 ⇌ leukotriene B4  (cytoplasm)
   Genes: LAP2 [YNL045W]

6. leukotriene A4 hydrolase
   H2O + leukotriene A4 ⇌ leukotriene B4  (cytoplasm)
   Genes: LAP2 [YNL045W]

Subsystem: Arachidonic acid metabolism